Aminophosphonate metabolism in an organism or community that the file does not name
Subsystem of workspaceTestingODEs (franciscozorrilla/Chalmers-iGEM2018), a genome-scale metabolic model of an organism or community that the file does not name. It holds 5 reactions.

- Phosphoenolpyruvate ⇌ 3-Phosphonopyruvate in the c_bth. phosphoenolpyruvate 2,3-phosphonomutase (EC 5.4.2.9), no gene assigned.
- 3-Phosphonopyruvate → CO2 + Phosphonoacetaldehyde in the c_bth. 3-phosphonopyruvate carboxy-lyase (EC 4.1.1.82), no gene assigned.
- Pyruvate + (2-Aminoethyl)phosphonate ⇌ L-Alanine + Phosphonoacetaldehyde in the c_bth. (2-Aminoethyl)phosphonate:pyruvate aminotransferase (EC 2.6.1.37), no gene assigned.
- Aquacob(III)alamin + 2-Hydroxypropylphosphonate ⇌ H2O + Phosphonoacetaldehyde + Methylcobalamin in the c_bth. R05201 (EC 2.1.1.-), no gene assigned.
- N-Acylsphingosine + CMP-2-aminoethylphosphonate → CMP + Ceramide 2-aminoethylphosphonate in the c_bth. rxn03369 (EC 2.7.8.-), no gene assigned.